Taurine and hypotaurine metabolism in Staphylococcus aureus (strain ED98)
Subsystem of Path2Models BMID000000140730, a genome-scale metabolic model of Staphylococcus aureus (strain ED98). It holds 5 reactions and 8 genes.
The model assigns no subsystems; reactions are grouped by the KEGG pathway of their KEGG reaction, so a group may be only a fragment of its pathway. Arrows are two-way because the pipeline did not curate directions.

1. L-Alanine:NAD+ oxidoreductase (deaminating) (MNXR621_i), EC 1.4.1.1
   H2O + L-alanine zwitterion + NAD(+) <=> H(+) + NADH(2-) + NH4(+) + pyruvate  (intracellular)
   Genes: SAAV_1423 or SAAV_1719

2. L-glutamate:NAD+ oxidoreductase (deaminating) (MNXR32818_i), EC 1.4.1.2, 1.4.1.3, 1.4.1.4
   H2O + NAD(+) + L-glutamate <=> H(+) + NADH(2-) + NH4(+) + 2-oxoglutarate  (intracellular)
   Genes: SAAV_0919 or SAAV_0414 or SAAV_0415

3. acetyl-CoA:phosphate acetyltransferase (MNXR4502_i), EC 2.3.1.8
   CoA + acetyl phosphate(2-) <=> acetyl-CoA(4-) + phosphate  (intracellular)
   Genes: SAAV_0550

4. (5-L-glutamyl)-peptide:taurine 5-glutamyltransferase (MNXR59275_i), EC 2.3.2.2
   taurine + (5-L-Glutamyl)-peptide <=> a peptide + 5-Glutamyl-taurine  (intracellular)
   Genes: SAAV_0175

5. ATP:acetate phosphotransferase (MNXR390_i), EC 2.7.2.1, 2.7.2.15
   acetyl phosphate(2-) + ADP <=> acetate + ATP  (intracellular)
   Genes: SAAV_1721

Genes: SAAV_1423, SAAV_1719, SAAV_0919, SAAV_0414, SAAV_0415, SAAV_0550, SAAV_0175, SAAV_1721